Transport in Limosilactobacillus reuteri
Subsystem of Lactobacillus reuteri strain 114q (Tjmoutinho/Lactobacillus), a genome-scale metabolic model of Limosilactobacillus reuteri. It holds 91 reactions and 60 genes.
The model file names no subsystems; reactions are grouped by the subsystem or pathway that their identifiers have in BiGG, VMH, KEGG or MetaCyc, so a group may be only a fragment of its pathway.

1. Urea transport via facilitate diffusion
   Urea [extracellular] ⇌ Urea [cytosol]
   Genes: 1598_._327_._peg_._504

2. hydrogenase (ubiquinone-8: 2 protons), EC 1.18.99.1
   2 H+ [cytosol] + H2 [cytosol] + Ubiquinone-8 [cytosol] → 2 H+ [extracellular] + Ubiquinol-8 [cytosol]
   Genes: 1598_._327_._peg_._1939

3. L-methionine R-oxide transport via ABC system
   H2O [cytosol] + ATP [cytosol] + L-methionine R-oxide [extracellular] → ADP [cytosol] + Phosphate [cytosol] + H+ [cytosol] + L-methionine R-oxide [cytosol]
   Genes: (1598_._327_._peg_._1204 or 1598_._327_._peg_._1394 or 1598_._327_._peg_._489) and 1598_._327_._peg_._1202

4. Lead (Pb+2) ABC transporter
   H2O [cytosol] + ATP [cytosol] + Pb [cytosol] → ADP [cytosol] + Phosphate [cytosol] + H+ [cytosol] + Pb [extracellular]
   Genes: 1598_._327_._peg_._2240 or 1598_._327_._peg_._571 or 1598_._327_._peg_._853

5. glycine transport in/out via proton symport, EC 2.A.3.1.-
   Glycine [extracellular] + H+ [extracellular] ⇌ Glycine [cytosol] + H+ [cytosol]
   Genes: 1598_._327_._peg_._2068 or 1598_._327_._peg_._21

6. salicin transport via PEP:Pyr PTS
   Phosphoenolpyruvate [cytosol] + Salicin [extracellular] ⇌ Pyruvate [cytosol] + Salicin-6P [cytosol]
   Genes: 1598_._327_._peg_._1173 or 1598_._327_._peg_._2277

7. D-glucosamine transport via PEP:Pyr PTS
   Phosphoenolpyruvate [cytosol] + GLUM [extracellular] ⇌ Pyruvate [cytosol] + D-Glucosamine phosphate [cytosol]
   Genes: 1598_._327_._peg_._1173 or 1598_._327_._peg_._2277

8. D-fructose transport via PEP:Pyr PTS
   Phosphoenolpyruvate [cytosol] + D-Fructose [extracellular] ⇌ Pyruvate [cytosol] + D-fructose-1-phosphate [cytosol]
   Genes: 1598_._327_._peg_._1173 or 1598_._327_._peg_._2277

9. mannitol transport via PEP:Pyr PTS
   Phosphoenolpyruvate [cytosol] + D-Mannitol [extracellular] ⇌ Pyruvate [cytosol] + D-mannitol-1-phosphate [cytosol]
   Genes: 1598_._327_._peg_._1173 or 1598_._327_._peg_._2277

10. maltose transport via PEP:Pyr PTS
   Phosphoenolpyruvate [cytosol] + Maltose [extracellular] ⇌ Pyruvate [cytosol] + maltose-6-phosphate [cytosol]
   Genes: 1598_._327_._peg_._1173 or 1598_._327_._peg_._2277

11. sucrose transport via PEP:Pyr PTS
   Phosphoenolpyruvate [cytosol] + Sucrose [extracellular] ⇌ Pyruvate [cytosol] + 6-Phosphosucrose [cytosol]
   Genes: 1598_._327_._peg_._1173 or 1598_._327_._peg_._2277

12. Galactitol transport via PEP:Pyr PTS
   Phosphoenolpyruvate [cytosol] + Dulcose [extracellular] ⇌ Pyruvate [cytosol] + Galactitol 1-phosphate [cytosol]
   Genes: (1598_._327_._peg_._1173 or 1598_._327_._peg_._2277) and 1598_._327_._peg_._405

13. N-Acetyl-D-glucosamine transport via PEP:Pyr PTS
   Phosphoenolpyruvate [cytosol] + N-Acetyl-D-glucosamine [extracellular] ⇌ Pyruvate [cytosol] + N-Acetyl-D-glucosamine 6-phosphate [cytosol]
   Genes: 1598_._327_._peg_._1173 or 1598_._327_._peg_._2277

14. arbutin transport via PEP:Pyr PTS
   Phosphoenolpyruvate [cytosol] + Ursin [extracellular] ⇌ Pyruvate [cytosol] + Arbutin-6P [cytosol]
   Genes: 1598_._327_._peg_._1173 or 1598_._327_._peg_._2277

15. D-sorbitol transport via PEP:Pyr PTS
   Phosphoenolpyruvate [cytosol] + Sorbitol [extracellular] ⇌ Pyruvate [cytosol] + Sorbitol 6-phosphate [cytosol]
   Genes: 1598_._327_._peg_._1173 or 1598_._327_._peg_._2277

16. D-mannose transport via PEP:Pyr PTS
   Phosphoenolpyruvate [cytosol] + D-Mannose [extracellular] ⇌ Pyruvate [cytosol] + D-mannose-6-phosphate [cytosol]
   Genes: 1598_._327_._peg_._1173 or 1598_._327_._peg_._2277

17. D-glucose transport via PEP:Pyr PTS
   D-Glucose [extracellular] + Phosphoenolpyruvate [cytosol] ⇌ Pyruvate [cytosol] + D-glucose-6-phosphate [cytosol]
   Genes: 1598_._327_._peg_._1173 or 1598_._327_._peg_._2277

18. trehalose transport via PEP:Pyr PTS
   Phosphoenolpyruvate [cytosol] + TRHL [extracellular] ⇌ Pyruvate [cytosol] + Trehalose 6-phosphate [cytosol]
   Genes: 1598_._327_._peg_._1173 or 1598_._327_._peg_._2277

19. cellobiose transport via PEP:Pyr PTS
   Phosphoenolpyruvate [cytosol] + CELB [extracellular] ⇌ Pyruvate [cytosol] + cellobiose 6-phoshate [cytosol]
   Genes: 1598_._327_._peg_._1247

20. Cadmium-translocating P-type ATPase, EC 3.6.3.3, 3.6.3.46, 3.A.3.-.-
   H2O [cytosol] + ATP [cytosol] + Cd2+ [cytosol] → ADP [cytosol] + Phosphate [cytosol] + H+ [cytosol] + Cd2+ [extracellular]
   Genes: 1598_._327_._peg_._2240 or 1598_._327_._peg_._571 or 1598_._327_._peg_._853

21. H2Ot5
   H2O [cytosol] → H2O [extracellular]

22. Na+/glutamate symport
   L-Glutamate [extracellular] + Na+ [extracellular] ⇌ L-Glutamate [cytosol] + Na+ [cytosol]
   Genes: 1598_._327_._peg_._366

23. 4-aminobutyrate/glutamate antiport
   L-Glutamate [extracellular] + GABA [cytosol] ⇌ L-Glutamate [cytosol] + GABA [extracellular]
   Genes: 1598_._327_._peg_._2316

24. glycerol-3-phosphate transport in via proton symport
   H+ [extracellular] + Glycerol-3-phosphate [extracellular] ⇌ H+ [cytosol] + Glycerol-3-phosphate [cytosol]
   Genes: 1598_._327_._peg_._1840

25. L-arabinose transport via proton symport
   H+ [extracellular] + L-Arabinose [extracellular] ⇌ H+ [cytosol] + L-Arabinose [cytosol]
   Genes: 1598_._327_._peg_._2298

26. D-gluconate transport via proton symport, reversible
   H+ [extracellular] + GLCN [extracellular] ⇌ H+ [cytosol] + GLCN [cytosol]
   Genes: 1598_._327_._peg_._1502

27. Ammonia transport via diffusion
   NH3 [extracellular] ⇌ NH3 [cytosol]
   Genes: 1598_._327_._peg_._503

28. arginine/ornithine antiporter
   L-Arginine [extracellular] + Ornithine [cytosol] ⇌ L-Arginine [cytosol] + Ornithine [extracellular]
   Genes: 1598_._327_._peg_._1639 or 1598_._327_._peg_._2266 or 1598_._327_._peg_._2267 or 1598_._327_._peg_._300 or 1598_._327_._peg_._761

29. iron (II) transport via ABC system
   H2O [cytosol] + ATP [cytosol] + Fe2+ [extracellular] → ADP [cytosol] + Phosphate [cytosol] + H+ [cytosol] + Fe2+ [cytosol]
   Genes: 1598_._327_._peg_._2103

30. NMN permease
   Nicotinamide ribonucleotide [extracellular] ⇌ Nicotinamide ribonucleotide [cytosol]
   Genes: 1598_._327_._peg_._474

31. phosphate-transporting ATPase, EC 3.6.3.27, 3.A.1.7.-, 7.3.2.1
   H2O [cytosol] + ATP [cytosol] + Phosphate [extracellular] ⇌ ADP [cytosol] + 2 Phosphate [cytosol] + H+ [cytosol]
   Genes: 1598_._327_._peg_._518 and 1598_._327_._peg_._519 and 1598_._327_._peg_._520 and 1598_._327_._peg_._521

32. nonpolar-amino-acid-transporting ATPase, EC 3.6.3.22
   H2O [cytosol] + ATP [cytosol] + L-Methionine [extracellular] → ADP [cytosol] + Phosphate [cytosol] + L-Methionine [cytosol] + H+ [cytosol]
   Genes: (1598_._327_._peg_._1204 or 1598_._327_._peg_._1394 or 1598_._327_._peg_._489) and 1598_._327_._peg_._1202

33. cytochrome oxidase bo3 (ubiquinol-8: 2.5 protons)
   0.5 O2 [cytosol] + 2.5 H+ [cytosol] + Ubiquinol-8 [cytosol] → H2O [cytosol] + 2.5 H+ [extracellular] + Ubiquinone-8 [cytosol]
   Genes: 1598_._327_._peg_._1939 and 1598_._327_._peg_._1940

34. zinc transport via ABC system, EC 3.A.1.15.-, 7.2.2.s
   H2O [cytosol] + ATP [cytosol] + Zn2+ [extracellular] → ADP [cytosol] + Phosphate [cytosol] + Zn2+ [cytosol] + H+ [cytosol]
   Genes: 1598_._327_._peg_._1232

35. NADH dehydrogenase (demethylmenaquinone-8 & 2.8 protons), EC 1.6.5.3
   NADH [cytosol] + 3.8 H+ [cytosol] + 2-Demethylmenaquinone 8 [cytosol] ⇌ NAD [cytosol] + 2.8 H+ [extracellular] + 2-Demethylmenaquinol 8 [cytosol]
   Genes: 1598_._327_._peg_._1025

36. D-serine transport via proton symport, EC 2.A.3.1.-
   H+ [extracellular] + D-Serine [extracellular] ⇌ H+ [cytosol] + D-Serine [cytosol]
   Genes: 1598_._327_._peg_._2068 or 1598_._327_._peg_._21

37. SERt2, EC 2.A.42.-.-
   L-Serine [extracellular] + H+ [extracellular] ⇌ L-Serine [cytosol] + H+ [cytosol]
   Genes: 1598_._327_._peg_._2068 or 1598_._327_._peg_._21

38. D-xylose transport in via proton symport
   H+ [extracellular] + Xylose [extracellular] ⇌ H+ [cytosol] + Xylose [cytosol]
   Genes: 1598_._327_._peg_._2298 or 1598_._327_._peg_._1797 or 1598_._327_._peg_._1799

39. D-methionine transport via ABC system, EC 7.4.2.j
   H2O [cytosol] + ATP [cytosol] + D-Methionine [extracellular] → ADP [cytosol] + Phosphate [cytosol] + H+ [cytosol] + D-Methionine [cytosol]
   Genes: (1598_._327_._peg_._1204 or 1598_._327_._peg_._1394 or 1598_._327_._peg_._489) and 1598_._327_._peg_._1202

40. Xanthine ion-coupled transport, EC 2.A.40.-.-
   H+ [extracellular] + XAN [extracellular] ⇌ H+ [cytosol] + XAN [cytosol]
   Genes: 1598_._327_._peg_._302

41. NADH dehydrogenase (ubiquinone-8 & 3.5 protons), EC 1.6.5.3
   NADH [cytosol] + 4.5 H+ [cytosol] + Ubiquinone-8 [cytosol] ⇌ NAD [cytosol] + 3.5 H+ [extracellular] + Ubiquinol-8 [cytosol]
   Genes: 1598_._327_._peg_._1025

42. riboflavin transport in via proton symport
   H+ [extracellular] + Riboflavin [extracellular] ⇌ H+ [cytosol] + Riboflavin [cytosol]
   Genes: 1598_._327_._peg_._1539

43. D-alanine transport via proton symport, EC 2.A.3.1.-
   H+ [extracellular] + D-Alanine [extracellular] ⇌ H+ [cytosol] + D-Alanine [cytosol]
   Genes: (1598_._327_._peg_._2068 or 1598_._327_._peg_._21) or (1598_._327_._peg_._2068 or 1598_._327_._peg_._21)

44. D-galactose transport in via proton symport
   H+ [extracellular] + Galactose [extracellular] ⇌ H+ [cytosol] + Galactose [cytosol]
   Genes: 1598_._327_._peg_._2298 or 1598_._327_._peg_._1818

45. Na+/malate symporter
   L-Malate [extracellular] + Na+ [extracellular] ⇌ L-Malate [cytosol] + Na+ [cytosol]
   Genes: 1598_._327_._peg_._118

46. Maltose permease MAL31, EC 2.A.56.-.-
   H+ [extracellular] + L-Malate [extracellular] ⇌ H+ [cytosol] + L-Malate [cytosol]
   Genes: 1598_._327_._peg_._118

47. L-lysine reversible transport via proton symport
   L-Lysine [extracellular] + H+ [extracellular] ⇌ L-Lysine [cytosol] + H+ [cytosol]
   Genes: 1598_._327_._peg_._80

48. ATP phosphohydrolase (ferric-ion-transporting), EC 3.6.3.30, 7.2.2.e
   H2O [cytosol] + ATP [cytosol] + fe3 [extracellular] → ADP [cytosol] + Phosphate [cytosol] + H+ [cytosol] + fe3 [cytosol]

49. Proton sodium antiport
   H+ [cytosol] + Na+ [extracellular] ⇌ H+ [extracellular] + Na+ [cytosol]
   Genes: 1598_._327_._peg_._1214 or 1598_._327_._peg_._413 or (1598_._327_._peg_._413 and 1598_._327_._peg_._839)

50. manganese transport in via proton symport, EC 2.A.55.-.-
   Mn2+ [extracellular] + H+ [extracellular] → Mn2+ [cytosol] + H+ [cytosol]
   Genes: 1598_._327_._peg_._273 or 1598_._327_._peg_._770

51. cobalt transport in/out via permease (no H+)
   Co2+ [cytosol] ⇌ Co2+ [extracellular]
   Genes: 1598_._327_._peg_._304

52. Nitrate reductase (Ubiquinol-8), EC 1.7.99.4
   2 H+ [cytosol] + Nitrate [cytosol] + Ubiquinol-8 [cytosol] → H2O [cytosol] + 2 H+ [extracellular] + Nitrite [cytosol] + Ubiquinone-8 [cytosol]
   Genes: 1598_._327_._peg_._137 and 1598_._327_._peg_._138 and 1598_._327_._peg_._139 and 1598_._327_._peg_._140

53. Nitrate reductase (Menaquinol-8)
   2 H+ [cytosol] + Nitrate [cytosol] + Menaquinol 8 [cytosol] ⇌ H2O [cytosol] + 2 H+ [extracellular] + Nitrite [cytosol] + Menaquinone 8 [cytosol]
   Genes: 1598_._327_._peg_._137 and 1598_._327_._peg_._138 and 1598_._327_._peg_._139 and 1598_._327_._peg_._140

54. NADH dehydrogenase (menaquinone-8 & 2 protons), EC 1.6.5.3
   NADH [cytosol] + 3 H+ [cytosol] + Menaquinone 8 [cytosol] → NAD [cytosol] + 2 H+ [extracellular] + Menaquinol 8 [cytosol]
   Genes: 1598_._327_._peg_._1025

55. cytochrome oxidase bd (menaquinol-8: 2 protons)
   0.5 O2 [cytosol] + 2 H+ [cytosol] + Menaquinol 8 [cytosol] → H2O [cytosol] + 2 H+ [extracellular] + Menaquinone 8 [cytosol]
   Genes: 1598_._327_._peg_._1939 or 1598_._327_._peg_._1940

56. L-methionine S-oxide transport via ABC system
   H2O [cytosol] + ATP [cytosol] + L-Methionine S-oxide [extracellular] → ADP [cytosol] + Phosphate [cytosol] + H+ [cytosol] + L-Methionine S-oxide [cytosol]
   Genes: (1598_._327_._peg_._1204 or 1598_._327_._peg_._1394 or 1598_._327_._peg_._489) and 1598_._327_._peg_._1202

57. chlorideion transport out via diffusion
   Cl- [cytosol] ⇌ Cl- [extracellular]
   Genes: 1598_._327_._peg_._1066

58. Transport of a-ketoglutarate, extracellular, EC 2.A.1.6.-
   2-Oxoglutarate [extracellular] + H+ [extracellular] ⇌ 2-Oxoglutarate [cytosol] + H+ [cytosol]
   Genes: 1598_._327_._peg_._118

59. Mercury (Hg+2) ABC transporter
   H2O [cytosol] + ATP [cytosol] + Hg2+ [cytosol] → ADP [cytosol] + Phosphate [cytosol] + H+ [cytosol] + Hg2+ [extracellular]
   Genes: 1598_._327_._peg_._2240 or 1598_._327_._peg_._571 or 1598_._327_._peg_._853

60. Hypoxanthine ion-coupled transport
   H+ [extracellular] + HYXN [extracellular] ⇌ H+ [cytosol] + HYXN [cytosol]
   Genes: 1598_._327_._peg_._2318

61. Biotin ABC transporter
   H2O [cytosol] + ATP [cytosol] + BIOT [extracellular] → ADP [cytosol] + Phosphate [cytosol] + H+ [cytosol] + BIOT [cytosol]
   Genes: 1598_._327_._peg_._236

62. O2 transport via diffusion
   O2 [extracellular] ⇌ O2 [cytosol]

63. Uracil permease, EC 2.A.40.-.-
   H+ [extracellular] + Uracil [extracellular] ⇌ H+ [cytosol] + Uracil [cytosol]
   Genes: 1598_._327_._peg_._2280

64. ATP phosphohydrolase (polar-amino-acid-importing), EC 3.6.3.21, 7.4.2.1
   H2O [cytosol] + ATP [cytosol] + L-Glutamine [extracellular] → ADP [cytosol] + Phosphate [cytosol] + L-Glutamine [cytosol] + H+ [cytosol]
   Genes: 1598_._327_._peg_._91

65. Potassium uptake, EC 1.A.1.-.-
   K+ [extracellular] ⇌ K+ [cytosol]
   Genes: 1598_._327_._peg_._1980

66. thiamine transport via ABC system, EC 7.6.2.p
   H2O [cytosol] + ATP [cytosol] + Thiamin [extracellular] → ADP [cytosol] + Phosphate [cytosol] + H+ [cytosol] + Thiamin [cytosol]
   Genes: 1598_._327_._peg_._415 and 1598_._327_._peg_._416

67. CO2 transporter via diffusion
   CO2 [extracellular] ⇌ CO2 [cytosol]

68. TYRt6, EC 2.A.3.1.-
   H+ [extracellular] + L-Tyrosine [extracellular] → H+ [cytosol] + L-Tyrosine [cytosol]

69. oligopeptide-transporting ATPase, EC 3.6.3.23, 3.A.1.5.-
   H2O [cytosol] + ATP [cytosol] + Ala-Leu [extracellular] → ADP [cytosol] + Phosphate [cytosol] + H+ [cytosol] + Ala-Leu [cytosol]

70. L-tryptophan transport in via proton symport, EC 2.A.3.1.-
   L-Tryptophan [extracellular] + H+ [extracellular] → L-Tryptophan [cytosol] + H+ [cytosol]

71. S-Adenosyl-L-homocysteine transporter
   S-Ribosylhomocysteine [extracellular] → S-Ribosylhomocysteine [cytosol]

72. Guanosine ion-coupled transport
   H+ [extracellular] + Guanosine [extracellular] → H+ [cytosol] + Guanosine [cytosol]

73. spermidine transport via ABC system, EC 3.6.3.31
   H2O [cytosol] + ATP [cytosol] + Spermidine [extracellular] → ADP [cytosol] + Phosphate [cytosol] + H+ [cytosol] + Spermidine [cytosol]

74. Dephospho-CoA transporter
   2 H+ [extracellular] + Dephospho-CoA [extracellular] → 2 H+ [cytosol] + Dephospho-CoA [cytosol]

75. HISt2
   H+ [extracellular] + L-Histidine [extracellular] → H+ [cytosol] + L-Histidine [cytosol]

76. Branched chain amino acid:H+ symporter (Isoleucine)
   H+ [extracellular] + L-Isoleucine [extracellular] → H+ [cytosol] + L-Isoleucine [cytosol]

77. folate transport via proton simport
   H+ [extracellular] + Folate [extracellular] → H+ [cytosol] + Folate [cytosol]

78. 4-Hydroxybenzoate transport via proton symport
   H+ [extracellular] + 4-Hydroxybenzoate [extracellular] → H+ [cytosol] + 4-Hydroxybenzoate [cytosol]

79. chorismate transport in/out via proton symport
   H+ [extracellular] + Chorismate [extracellular] → H+ [cytosol] + Chorismate [cytosol]

80. Gly-Phe ABC transporters, EC 3.A.1.5.-
   H2O [cytosol] + ATP [cytosol] + Gly-Phe [extracellular] → ADP [cytosol] + Phosphate [cytosol] + H+ [cytosol] + Gly-Phe [cytosol]

81. calcium transport in/out via proton antiporter, EC 2.A.19.-.-
   Ca2+ [extracellular] + H+ [cytosol] → Ca2+ [cytosol] + H+ [extracellular]

82. sulfate transport in via proton symport, EC 2.A.53.-.-
   Sulfate [extracellular] + H+ [extracellular] → Sulfate [cytosol] + H+ [cytosol]

83. L-valine transport in via proton symport
   H+ [extracellular] + L-Valine [extracellular] → H+ [cytosol] + L-Valine [cytosol]

84. Octadecanoate transport via proton symport
   H+ [extracellular] + ocdca [extracellular] → H+ [cytosol] + ocdca [cytosol]

85. CoA transporter
   CoA [extracellular] → CoA [cytosol]

86. Branched chain amino acid:H+ symporter (Leucine)
   H+ [extracellular] + L-Leucine [extracellular] → H+ [cytosol] + L-Leucine [cytosol]

87. Heme transport via ABC system
   H2O [cytosol] + ATP [cytosol] + Heme [extracellular] → ADP [cytosol] + Phosphate [cytosol] + Heme [cytosol] + H+ [cytosol]

88. Copper transport via ABC system
   H2O [cytosol] + ATP [cytosol] + Cu2+ [extracellular] → ADP [cytosol] + Phosphate [cytosol] + Cu2+ [cytosol] + H+ [cytosol]
   Genes: 1598_._327_._peg_._2240 or 1598_._327_._peg_._571 or 1598_._327_._peg_._853

89. Copper-transporting ATPase, EC 3.6.3.-, 3.6.3.4, 3.A.3.-.-
   H2O [cytosol] + ATP [cytosol] + Cu2+ [cytosol] → ADP [cytosol] + Phosphate [cytosol] + Cu2+ [extracellular] + H+ [cytosol]
   Genes: 1598_._327_._peg_._2240 or 1598_._327_._peg_._571 or 1598_._327_._peg_._853

90. Mg2+-importing ATPase, EC 3.6.3.2, 7.2.2.m
   H2O [cytosol] + ATP [cytosol] + Mg [extracellular] → ADP [cytosol] + Phosphate [cytosol] + H+ [cytosol] + Mg [cytosol]

91. magnesium transport in/out via permease (no H+), EC 1.A.35.-.-
   Mg [cytosol] ⇌ Mg [extracellular]
   Genes: 1598_._327_._peg_._304

Genes: 1598_._327_._peg_._504, 1598_._327_._peg_._1939, 1598_._327_._peg_._1204, 1598_._327_._peg_._1394, 1598_._327_._peg_._489, 1598_._327_._peg_._1202, 1598_._327_._peg_._2240, 1598_._327_._peg_._571, 1598_._327_._peg_._853, 1598_._327_._peg_._2068, 1598_._327_._peg_._21, 1598_._327_._peg_._1173, 1598_._327_._peg_._2277, 1598_._327_._peg_._366, 1598_._327_._peg_._1840, 1598_._327_._peg_._2298, 1598_._327_._peg_._1502, 1598_._327_._peg_._503, 1598_._327_._peg_._1639, 1598_._327_._peg_._2266, 1598_._327_._peg_._2267, 1598_._327_._peg_._300, 1598_._327_._peg_._761, 1598_._327_._peg_._2103, 1598_._327_._peg_._474, 1598_._327_._peg_._518, 1598_._327_._peg_._519, 1598_._327_._peg_._520, 1598_._327_._peg_._521, 1598_._327_._peg_._1940, 1598_._327_._peg_._1232, 1598_._327_._peg_._1025, 1598_._327_._peg_._405, 1598_._327_._peg_._2316, 1598_._327_._peg_._1797, 1598_._327_._peg_._1799, 1598_._327_._peg_._302, 1598_._327_._peg_._1539, 1598_._327_._peg_._1818, 1598_._327_._peg_._118, 1598_._327_._peg_._80, 1598_._327_._peg_._1214, 1598_._327_._peg_._413, 1598_._327_._peg_._839, 1598_._327_._peg_._137, 1598_._327_._peg_._138, 1598_._327_._peg_._139, 1598_._327_._peg_._140, 1598_._327_._peg_._273, 1598_._327_._peg_._770, 1598_._327_._peg_._304, 1598_._327_._peg_._1066, 1598_._327_._peg_._2318, 1598_._327_._peg_._236, 1598_._327_._peg_._2280, 1598_._327_._peg_._91, 1598_._327_._peg_._1980, 1598_._327_._peg_._415, 1598_._327_._peg_._416, 1598_._327_._peg_._1247